Pathway: Degradation of aromatic compounds - Ruminococcus bicirculans (ex Wegman et al. 2014)
KEGG pathway rus01220
Organism: Ruminococcus bicirculans (ex Wegman et al. 2014) (Prokaryotes > Bacteria > Clostridia > Ruminococcus)
Genes are placed on KEGG's reference pathway by orthology. The organism may not use every step.
Only part of this genome's gene assignments is listed here.
Class: Pathway map

[Reactions]
* 4-Hydroxy-2-oxopentanoate => Pyruvate + Acetaldehyde. Acetaldehyde + Pyruvate <=> 4-Hydroxy-2-oxopentanoate (R00750, EC 4.1.3.39). Catalysed by 4-hydroxy 2-oxovalerate aldolase: RBI_II00345.
* Acetaldehyde => Acetyl-CoA. Acetaldehyde + CoA + NAD+ <=> Acetyl-CoA + NADH + H+ (R00228, EC 1.2.1.10). Catalysed by acetaldehyde dehydrogenase / alcohol dehydrogenase: adhE (RBI_I01221).
* 2-Carboxy-2,5-dihydro-5-oxofuran-2-acetate => 2-Oxo-2,3-dihydrofuran-5-acetate. 2-Carboxy-2,5-dihydro-5-oxofuran-2-acetate <=> 2-Oxo-2,3-dihydrofuran-5-acetate + CO2 (R03470, EC 4.1.1.44). Catalysed by 4-carboxymuconolactone decarboxylase: RBI_I00533.
* 1-Hydroxymethylnaphthalene => 1-Naphthaldehyde. 1-Hydroxymethylnaphthalene + NAD+ <=> 1-Naphthaldehyde + NADH + H+ (R06917, EC 1.1.1.1). Catalysed by acetaldehyde dehydrogenase / alcohol dehydrogenase: adhE.
* (2-Naphthyl)methanol => 2-Naphthaldehyde. (2-Naphthyl)methanol + NAD+ <=> 2-Naphthaldehyde + NADH + H+ (R06927, EC 1.1.1.1). Catalysed by acetaldehyde dehydrogenase / alcohol dehydrogenase: adhE.
